Lactobacillus delbrueckii subsp. delbrueckii strain KACC 13439 (Tjmoutinho/Lactobacillus): Tyrosine metabolism
Organism: Lactobacillus delbrueckii subsp. delbrueckii
4 reactions and 8 genes.
The model file names no subsystems; reactions are grouped by the subsystem or pathway that their identifiers have in BiGG, VMH, KEGG or MetaCyc, so a group may be only a fragment of its pathway.

1. L-tyrosine carboxy-lyase (tyramine-forming) (rxn00529_c), EC 4.1.1.25, 4.1.1.28
   H+ + L-Tyrosine → CO2 + Tyramine  (cytosol)
   Genes: 83684_._4_._peg_._447

2. 3,4-Dihydroxy-L-phenylalanine carboxy-lyase (rxn01499_c), EC 4.1.1.25, 4.1.1.28
   H+ + L-Dopa ⇌ CO2 + Dopamine  (cytosol)
   Genes: 83684_._4_._peg_._447

3. 4-Hydroxyphenylpyruvate:oxygen oxidoreductase (decarboxylating) (rxn00033_c), EC 1.2.3.13
   O2 + 2 p-hydroxyphenylpyruvate ⇌ 2 CO2 + 2 4-Hydroxyphenylacetate  (cytosol)
   Genes: 83684_._4_._peg_._1 or 83684_._4_._peg_._1391 or 83684_._4_._peg_._1929 or 83684_._4_._peg_._1930

4. 3,4-Dihydroxyphenylethyleneglycol:NAD+ oxidoreductase (rxn03333_c), EC 1.1.1.1
   NAD + 3,4-Dihydroxyphenylethyleneglycol ⇌ NADH + H+ + 3,4-Dihydroxymandelaldehyde  (cytosol)
   Genes: 83684_._4_._peg_._1500 or 83684_._4_._peg_._842 or 83684_._4_._peg_._935

Genes: 83684_._4_._peg_._447, 83684_._4_._peg_._1, 83684_._4_._peg_._1391, 83684_._4_._peg_._1929, 83684_._4_._peg_._1930, 83684_._4_._peg_._1500, 83684_._4_._peg_._842, 83684_._4_._peg_._935